One subsystem of AGORA2 Escherichia coli KTE128, a genome-scale metabolic model of Escherichia coli KTE128, version 2.01: 46 reactions and 68 genes.

reaction | equation | compartment | EC | gene rule | PMID
1-Pyrroline-4-hydroxy-2-carboxylate aminohydrolase (decyclizing) | 1-Pyrroline-4-hydroxy-2-carboxylate + H2O + H+ <-> 2,5-Dioxopentanoate + Ammonium | cytosol | 3.5.4.22 | WIQ_RS20975 | -
5-deoxyadenosine nuclosidase | 5-Deoxyadenosine + H2O -> 5-deoxyribose + Adenine | cytosol | - | - | -
Trans-aconitate methyltransferase | trans-Aconitate + S-Adenosyl-L-methionine -> E-3-carboxy-2-pentenedioate 6-methyl ester + S-Adenosyl-L-homocysteine | cytosol | 2.1.1.144 | WP_001286583.1 or WIQ_RS15255 | -
S-Adenosyl-L-methionine:[myelin-basic-protein]-arginine N-omega methyltransferase | S-Adenosyl-L-methionine + [Myeline basic protein] L-arginine <-> S-Adenosyl-L-homocysteine + H+ + [Myeline basic protein] N(omega)-methyl-L-arginine | cytosol | - | WP_000096036.1 | -
acetylornithine transaminase | N(2)-acetyl-L-ornithine + 2-Oxoglutarate <-> 2-acetamido-5-oxopentanoate + L-glutamate | cytosol | 2.6.1.11 | 1169383.3.4313_7.peg | -
glutamate 5-kinase | ATP + L-glutamate -> ADP + L-Glutamate 5-phosphate | cytosol | 2.7.2.11 | 1169383.3.348.peg | -
Glutamate-5-semialdehyde dehydrogenase, reversible | L-Glutamate 5-phosphate + H+ + NADPH <-> L-Glutamate 5-semialdehyde + NADP+ + phosphate | cytosol | 1.2.1.41 | 1169383.3.349.peg | -
ornithine transacetylase | N(2)-acetyl-L-ornithine + L-glutamate <-> N-acetyl-L-glutamate(2-) + Ornithine | cytosol | 2.3.1.35 | 1169383.3.4312_17.peg | -
acetylglutamate kinase | N-acetyl-L-glutamate(2-) + ATP -> N-acetyl-L-gamma-glutamyl phosphate(3-) + ADP | cytosol | 2.7.2.8 | (WIQ_RS02920 or WP_001309895.1) or (WP_001309895.1 or WIQ_RS02920) | -
L-Arginine:glycine amidinotransferase | 4-Aminobutanoate + L-arginine <-> 4-Guanidinobutanoate + Ornithine | cytosol | - | WIQ_RS18795 or WIQ_RS10760 or WIQ_RS02980 or WIQ_RS23365 | -
4-Guanidinobutanoate amidinohydrolase | 4-Guanidinobutanoate + H2O <-> 4-Aminobutanoate + Urea | cytosol | - | WIQ_RS21320 or WP_001309292.1 | -
Adenosylmethionine Decarboxylase | S-Adenosyl-L-methionine + H+ -> S-Adenosylmethioninamine + CO2 | cytosol | 4.1.1.50 | WIQ_RS22785 | -
allophanate hydrolase | Allophanate + H2O + 3 H+ -> 2 CO2 + 2 Ammonium | cytosol | 3.5.1.54 | WIQ_RS19400 and WIQ_RS19405 | -
amidase | 4-Guanidinobutanamide + H2O -> 4-Guanidinobutanoate + Ammonium | cytosol | 3.5.1.4 | WIQ_RS22220 | -
amidase | H2O + 2-Phenylacetamide -> Ammonium + phenylacetate | cytosol | 3.5.1.4 | WIQ_RS22220 | -
amidase | Acetamide + H2O -> Acetate + Ammonium | cytosol | 3.5.1.4 | WIQ_RS22220 | -
amidase | Acrylamide + H2O -> acrylate + Ammonium | cytosol | 3.5.1.4 | WIQ_RS22220 | -
arginine decarboxylase | L-arginine + H+ -> agmatinium(2+) + CO2 | cytosol | 4.1.1.19 | WIQ_RS02150 or WIQ_RS08360 or (WP_000978649.1 or WP_001295380.1) | -
agmatinase | agmatinium(2+) + H2O -> Putrescine + Urea | cytosol | 3.5.3.11 | WP_000105566.1 or WIQ_RS08370 | -
Spermidine:putrescine 4-aminobutyltransferase | Putrescine + Spermidine <-> trimethylenediaminium + Homospermidine | cytosol | - | WP_001309892.1 or WIQ_RS03025 | -
Putrescine:putrescine 4-aminobutyltransferase (ammonia-forming) | 2 Putrescine <-> Homospermidine + Ammonium | cytosol | - | WIQ_RS03025 or WP_001309892.1 | -
Putrescine Transaminase | 2-Oxoglutarate + Putrescine -> 4-Aminobutanal + L-glutamate | cytosol | 2.6.1.29 | WIQ_RS07600 or WP_001309772.1 | -
Arginine racemase | L-arginine <-> D-arginine | cytosol | - | WIQ_RS03680 or WIQ_RS11250 | -
Arginine succinyltransferase | L-arginine + Succinyl-CoA -> CoA + H+ + N2-Succinyl-L-arginine | cytosol | 2.3.1.109 | WIQ_RS14290 or WP_000989429.1 | -
Succinylarginine dihydrolase | 2 H2O + 2 H+ + N2-Succinyl-L-arginine -> CO2 + 2 Ammonium + N2-Succinyl-L-ornithine | cytosol | 2.6.1.69 | WIQ_RS14300 or WP_000994992.1 | -
Succinylornithine transaminase | 2-Oxoglutarate + N2-Succinyl-L-ornithine -> L-glutamate + N2-Succinyl-L-glutamate 5-semialdehyde | cytosol | 2.6.1.81 | WIQ_RS14285 | -
Succinylglutamic semialdehyde dehydrogenase | H2O + NAD+ + N2-Succinyl-L-glutamate 5-semialdehyde -> 2 H+ + NADH + N2-Succinyl-L-glutamate | cytosol | 1.2.1.71 | WIQ_RS14295 | -
Succinylglutamate desuccinylase | H2O + N2-Succinyl-L-glutamate -> L-glutamate + Succinate | cytosol | 3.5.1.96 | (WP_000368473.1 or WIQ_RS14305) or (WP_000368473.1 or WIQ_RS14305) | -
Carbamate kinase | ATP + CO2 + Ammonium -> ADP + Carbamoyl phosphate + 2 H+ | cytosol | - | WIQ_RS21585 or WP_000661629.1 or WIQ_RS20435 or WP_000855391.1 | -
N-acetylornithine carbamoyltransferase | N(2)-acetyl-L-ornithine + Carbamoyl phosphate -> N-Acetyl-L-citrulline + phosphate | cytosol | 2.1.3.9 | WIQ_RS10755 or WP_000098614.1 or WIQ_RS08385 or WP_000087308.1 | -
Creatinine iminohydrolase | creatinine + H2O + H+ <-> N-Methylhydantoin + Ammonium | cytosol | - | WP_001176295.1 or WIQ_RS16335 | -
L-Erythro-4-Hydroxyglutamate:2-Oxoglutarate Aminotransferase | 2-Oxoglutarate + erythro-4-hydroxy-L-glutamate(1-) -> 4-hydroxy-2-oxoglutarate(2-) + L-glutamate | cytosol | 2.6.1.1 | WP_000462687.1 or WIQ_RS18265 | -
2-dehydro-3-deoxy-phosphogluconate aldolase | 4-hydroxy-2-oxoglutarate(2-) <-> glyoxylate + Pyruvate | cytosol | 4.1.2.14 | (WIQ_RS13785 and WIQ_RS13785) or WIQ_RS13785 | -
gamma-glutamyl-gamma aminobutyric acid dehydrogenase | gamma-glutamyl-gamma-butyraldehyde + H2O + NADP+ <-> gamma-glutamyl-gamma aminobutyric acid + 2 H+ + NADPH | cytosol | 1.2.1.- | WIQ_RS16215 or (WP_001289182.1 or WIQ_RS05955 or WP_000799946.1) | -
Gamma-glutamyl-gamma aminobutyric acid dehydrogenase, NAD | gamma-glutamyl-gamma-butyraldehyde + H2O + NAD+ <-> gamma-glutamyl-gamma aminobutyric acid + 2 H+ + NADH | cytosol | 1.2.1.- | WIQ_RS16215 or (WP_001289182.1 or WIQ_RS05955 or WP_000799946.1) | -
methylthioadenosine nucleosidase | 5-Methylthioadenosine + H2O -> 5-Methylthio-D-ribose + Adenine | cytosol | 3.2.2.16 | WIQ_RS22590 and WIQ_RS22590 | -
5-methylthioribose kinase | 5-Methylthio-D-ribose + ATP -> 5-Methylthio-5-deoxy-D-ribose 1-phosphate + ADP + H+ | cytosol | 2.7.1.100 | WIQ_RS01250 or WP_000132327.1 | -
5-Methylthioribose-1-Phosphate Isomerase | 5-Methylthio-5-deoxy-D-ribose 1-phosphate <-> 5-Methylthio-5-deoxy-D-ribulose 1-phosphate | cytosol | 5.3.1.23 | WP_001022014.1 or WIQ_RS01245 | -
L-ProlineNADP+ 5-oxidoreductase | NADP+ + L-proline <-> 1-Pyrroline-5-carboxylate + 2 H+ + NADPH | cytosol | 1.5.1.2 | WP_001304841.1 or WIQ_RS21115 | -
L-ProlineNAD+ 5-Oxidoreductase | NAD+ + L-proline -> 1-Pyrroline-5-carboxylate + 2 H+ + NADH | cytosol | 1.5.1.2, 1.5.99.8 | WP_001304841.1 or WIQ_RS21115 | -
Proline Dehydrogenase | FAD + L-proline -> 1-Pyrroline-5-carboxylate + FADH2 + H+ | cytosol | 1.5.-.-, 1.5.99.8 | WIQ_RS17910 | -
Proline dehydrogenase (trans-4-Hydroxy-L-proline) | trans-4-hydroxy-L-proline + FAD <-> L-1-Pyrroline-3-hydroxy-5-carboxylate + FADH2 + H+ | cytosol | 1.5.99.8 | WIQ_RS17910 | -
Glutathionylspermidine amidase | Glutathionylspermidine + H2O -> Reduced glutathione + Spermidine | cytosol | 3.5.1.78 | WIQ_RS07985 | -
Glutathionylspermidine synthetase | ATP + Reduced glutathione + Spermidine -> ADP + Glutathionylspermidine + H+ + phosphate | cytosol | 6.3.1.8 | WIQ_RS07985 | -
Spermidine acetyltransferase | Acetyl-CoA + Spermidine -> N(1)-acetylspermidinium(2+) + CoA + H+ | cytosol | 2.3.1.57 | WP_001138584.1 or WIQ_RS15110 | -
Spermidine acetyltransferase (N8) | Acetyl-CoA + Spermidine -> CoA + H+ + N(8)-acetylspermidinium(2+) | cytosol | 2.3.1.57, 2.6.1.29 | WIQ_RS15110 or WP_001138584.1 | -

Genes: WIQ_RS20975, WIQ_RS21320, WP_001309292.1, WIQ_RS02920, WP_001309895.1, WIQ_RS10755, WP_000098614.1, WIQ_RS08385, WP_000087308.1, WP_001286583.1, WIQ_RS15255, 1169383.3.4313_7.peg, WIQ_RS22785, WP_000105566.1, WIQ_RS08370, WIQ_RS19400, WIQ_RS19405, WIQ_RS22220, WIQ_RS18795, WIQ_RS10760, WIQ_RS02980, WIQ_RS23365, WIQ_RS02150, WIQ_RS08360, WP_000978649.1, WP_001295380.1, WIQ_RS03680, WIQ_RS11250, WIQ_RS14290, WP_000989429.1, WIQ_RS21585, WP_000661629.1, WIQ_RS20435, WP_000855391.1, WP_001176295.1, WIQ_RS16335, WIQ_RS13785, WP_000462687.1, WIQ_RS18265, 1169383.3.349.peg, WIQ_RS16215, WP_001289182.1, WIQ_RS05955, WP_000799946.1, 1169383.3.348.peg, WIQ_RS07985, WP_000096036.1, WIQ_RS22590, WP_001022014.1, WIQ_RS01245, WIQ_RS01250, WP_000132327.1, 1169383.3.4312_17.peg, WP_001304841.1, WIQ_RS21115, WIQ_RS17910, WP_001309892.1, WIQ_RS03025, WIQ_RS07600, WP_001309772.1, WIQ_RS14300, WP_000994992.1, WP_000368473.1, WIQ_RS14305, WIQ_RS14295, WIQ_RS14285, WP_001138584.1, WIQ_RS15110

Subsystem: Arginine and proline metabolism